Nucleotide Salvage Pathway in an organism or community that the file does not name
Subsystem of 132 (SBRG/bigg_models), a genome-scale metabolic model of an organism or community that the file does not name. It holds 141 reactions and 77 genes.

1. 2',3'-cyclic-nucleotide phosphodiesterase (UMP) (periplasm), EC 3.1.4.16
   H2O + 2',3'-Cyclic UMP -> H+ + 3'-UMP  (periplasm)
   Genes: ECED1_5072

2. 3'-nucleotidase (UMP) (periplasm), EC 3.1.3.6
   H2O + 3'-UMP -> Uridine + Phosphate  (periplasm)
   Genes: ECED1_5072

3. 2',3'-cyclic-nucleotide phosphodiesterase (CMP) (periplasm), EC 3.1.4.16
   2',3'-Cyclic CMP + H2O -> H+ + 3'-cmp  (periplasm)
   Genes: ECED1_5072

4. 3'-nucleotidase (CMP) (periplasm), EC 3.1.3.6
   H2O + 3'-cmp -> Phosphate + Cytidine  (periplasm)
   Genes: ECED1_5072

5. 2',3'-cyclic-nucleotide phosphodiesterase (AMP) (periplasm), EC 3.1.4.16
   H2O + 2',3'-Cyclic AMP -> H+ + 3'-AMP  (periplasm)
   Genes: ECED1_5072

6. 3'-nucleotidase (AMP) (periplasm), EC 3.1.3.6
   3'-AMP + H2O -> Phosphate + Adenosine  (periplasm)
   Genes: ECED1_5072

7. 2',3'-cyclic-nucleotide phosphodiesterase (GMP) (periplasm), EC 3.1.4.16
   2',3'-Cyclic GMP + H2O -> 3'-GMP + H+  (periplasm)
   Genes: ECED1_5072

8. 3'-nucleotidase (GMP) (periplasm), EC 3.1.3.6
   H2O + 3'-GMP -> Guanosine + Phosphate  (periplasm)
   Genes: ECED1_5072

9. Adenylate kinase, EC 2.7.4.3
   ATP + AMP <-> 2 ADP  (cytosol)
   Genes: ECED1_0497

10. Adentylate kinase (GTP), EC 2.7.4.10, 2.7.4.4
   AMP + GTP <-> GDP + ADP  (cytosol)
   Genes: ECED1_0497

11. Adenylate cyclase, EC 4.6.1.1
   ATP -> Diphosphate + cAMP  (cytosol)
   Genes: ECED1_4491

12. 3',5'-cyclic-nucleotide phosphodiesterase, EC 3.1.4.17, 3.1.4.53
   H2O + cAMP -> AMP + H+  (cytosol)
   Genes: ECED1_1635

13. ADPribose diphosphatase, EC 3.6.1.13
   ADPribose + H2O -> 2 H+ + alpha-D-Ribose 5-phosphate + AMP  (cytosol)
   Genes: ECED1_4056 or ECED1_3700

14. AMP nucleosidase, EC 3.2.2.4
   AMP + H2O -> Adenine + alpha-D-Ribose 5-phosphate  (cytosol)
   Genes: ECED1_2288

15. Adenine deaminase, EC 3.5.4.2
   H+ + Adenine + H2O -> Ammonium + Hypoxanthine  (cytosol)
   Genes: ECED1_4360

16. Hypoxanthine dehydrogenase, EC 1.17.1.4
   H2O + Hypoxanthine + NAD+ -> H+ + Xanthine + NADH  (cytosol)
   Genes: ECED1_3326 and ECED1_3327 and ECED1_3328

17. Purine-nucleoside phosphorylase (Xanthosine), EC 2.4.2.-, 2.4.2.1
   Xanthosine + Phosphate <-> Xanthine + alpha-D-Ribose 1-phosphate  (cytosol)
   Genes: ECED1_2850

18. Purine-nucleoside phosphorylase (Adenosine), EC 2.4.2.1
   Phosphate + Adenosine <-> Adenine + alpha-D-Ribose 1-phosphate  (cytosol)
   Genes: ECED1_5255

19. Adenine phosphoribosyltransferase, EC 2.4.2.7, 2.4.2.8
   Adenine + 5-Phospho-alpha-D-ribose 1-diphosphate -> AMP + Diphosphate  (cytosol)
   Genes: ECED1_0492

20. Purine-nucleoside phosphorylase (Deoxyadenosine), EC 2.4.2.1
   Phosphate + Deoxyadenosine <-> 2-Deoxy-D-ribose 1-phosphate + Adenine  (cytosol)
   Genes: ECED1_5255

21. Deoxyuridine phosphorylase, EC 2.4.2.1, 2.4.2.2, 2.4.2.3
   Phosphate + Deoxyuridine <-> Uracil + 2-Deoxy-D-ribose 1-phosphate  (cytosol)
   Genes: ECED1_5253 or ECED1_5255

22. Purine-nucleoside phosphorylase (Deoxyguanosine), EC 2.4.2.1, 2.4.2.4
   Phosphate + Deoxyguanosine <-> 2-Deoxy-D-ribose 1-phosphate + Guanine  (cytosol)
   Genes: ECED1_2850 or ECED1_5255

23. Purine-nucleoside phosphorylase (Deoxyinosine), EC 2.4.2.1, 2.4.2.4
   Phosphate + Deoxyinosine <-> Hypoxanthine + 2-Deoxy-D-ribose 1-phosphate  (cytosol)
   Genes: ECED1_2850 or ECED1_5255

24. Thymidine phosphorylase, EC 2.4.2.2, 2.4.2.4
   Thymidine + Phosphate <-> Thymine + 2-Deoxy-D-ribose 1-phosphate  (cytosol)
   Genes: ECED1_5253

25. Hypoxanthine phosphoribosyltransferase (Hypoxanthine), EC 2.4.2.8
   Hypoxanthine + 5-Phospho-alpha-D-ribose 1-diphosphate -> Diphosphate + IMP  (cytosol)
   Genes: ECED1_0272 or ECED1_0129

26. 5'-nucleotidase (IMP), EC 3.1.3.5, 3.1.3.99
   H2O + IMP -> Phosphate + Inosine  (cytosol)
   Genes: ECED1_3200

27. Inosine hydrolase, EC 3.2.2.1, 3.2.2.2, 3.2.2.8
   Inosine + H2O -> Hypoxanthine + D-Ribose  (cytosol)
   Genes: ECED1_0027

28. Purine-nucleoside phosphorylase (Inosine), EC 2.4.2.1, 2.4.2.15
   Phosphate + Inosine <-> Hypoxanthine + alpha-D-Ribose 1-phosphate  (cytosol)
   Genes: ECED1_2850 or ECED1_5255

29. Purine-nucleoside phosphorylase (Guanosine), EC 2.4.2.1, 2.4.2.15
   Guanosine + Phosphate <-> alpha-D-Ribose 1-phosphate + Guanine  (cytosol)
   Genes: ECED1_2850 or ECED1_5255

30. Guanine deaminase, EC 3.5.4.3
   H+ + H2O + Guanine -> Ammonium + Xanthine  (cytosol)
   Genes: ECED1_3343

31. Xanthine dehydrogenase, EC 1.17.1.4
   NAD+ + H2O + Xanthine -> H+ + NADH + Urate  (cytosol)
   Genes: ECED1_3326 and ECED1_3327 and ECED1_3328

32. Xanthine phosphoribosyltransferase, EC 2.4.2.22, 2.4.2.8
   5-Phospho-alpha-D-ribose 1-diphosphate + Xanthine -> Xanthosine 5'-phosphate + Diphosphate  (cytosol)
   Genes: ECED1_0272

33. 5'-nucleotidase (XMP), EC 3.1.3.5
   H2O + Xanthosine 5'-phosphate -> Xanthosine + Phosphate  (cytosol)
   Genes: ECED1_3200

34. Xanthosine hydrolase, EC 3.2.2.1
   Xanthosine + H2O -> Xanthine + D-Ribose  (cytosol)
   Genes: ECED1_0027

35. Guanine phosphoribosyltransferase, EC 2.4.2.22, 2.4.2.7, 2.4.2.8
   5-Phospho-alpha-D-ribose 1-diphosphate + Guanine -> Diphosphate + GMP  (cytosol)
   Genes: ECED1_0272 or ECED1_0129

36. Guanylate kinase (GMP:ATP), EC 2.7.4.8
   ATP + GMP <-> ADP + GDP  (cytosol)
   Genes: ECED1_4332

37. 5'-nucleotidase (GMP), EC 3.1.3.5
   GMP + H2O -> Phosphate + Guanosine  (cytosol)
   Genes: ECED1_3200

38. Guanosine kinase, EC 2.7.1.73
   ATP + Guanosine -> ADP + H+ + GMP  (cytosol)
   Genes: ECED1_0500

39. Pyrimidine-nucleoside phosphorylase (uracil), EC 2.4.2.2, 2.4.2.3
   Phosphate + Uridine <-> Uracil + alpha-D-Ribose 1-phosphate  (cytosol)
   Genes: ECED1_4528

40. Dihydrouracil dehydrogenase (NAD), EC 1.3.1.1
   5,6-dihydrouracil + NAD+ <-> H+ + Uracil + NADH  (cytosol)
   Genes: ECED1_2594 and ECED1_2593

41. Pyrimidine oxygenase
   Uracil + H+ + O2 + NADH -> NAD+ + Ureidoacrylate peracid  (cytosol)
   Genes: ECED1_1168 and ECED1_1163

42. Peroxyureidoacrylate hydrolase, EC 3.5.1.110
   H2O + Ureidoacrylate peracid -> H+ + Peroxyaminoacrylate + Carbamate  (cytosol)
   Genes: ECED1_1167

43. Carbamate deaminase, EC 3.5.1.110, 4.2.1.104
   2 H+ + Carbamate -> CO2 + Ammonium  (cytosol)
   Genes: none (spontaneous)

44. Peroxyaminoacrylate reductase
   NADH + Peroxyaminoacrylate -> 3-Aminoacrylate + H2O + NAD+  (cytosol)
   Genes: ECED1_1166

45. 3-aminoacrylate hydrolase, EC 3.5.1.-
   3-Aminoacrylate + H+ + H2O -> Malonate semialdehyde + Ammonium  (cytosol)
   Genes: ECED1_1165

46. Malonic semialdehyde reductase, EC 1.1.1.-, 1.1.1.298
   NADPH + H+ + Malonate semialdehyde -> NADP+ + 3-Hydroxypropanoate  (cytosol)
   Genes: ECED1_1164 or ECED1_1667

47. Uracil phosphoribosyltransferase, EC 2.4.2.9
   Uracil + 5-Phospho-alpha-D-ribose 1-diphosphate -> UMP + Diphosphate  (cytosol)
   Genes: ECED1_2921

48. 5'-nucleotidase (UMP), EC 3.1.3.5
   UMP + H2O -> Phosphate + Uridine  (cytosol)
   Genes: ECED1_3200 or ECED1_5244

49. Uridine kinase (GTP:Uridine), EC 2.7.1.48
   GTP + Uridine -> GDP + H+ + UMP  (cytosol)
   Genes: ECED1_2412

50. UMP kinase, EC 2.7.4.14, 2.7.4.22, 2.7.4.4
   ATP + UMP <-> ADP + UDP  (cytosol)
   Genes: ECED1_0937 or ECED1_0177

51. Insosine kinase, EC 2.7.1.73
   ATP + Inosine -> ADP + H+ + IMP  (cytosol)
   Genes: ECED1_0500

52. Ap4A synthetase, EC 2.7.7
   H+ + 2 ATP -> Diphosphate + P1,P4-Bis(5'-adenosyl) tetraphosphate  (cytosol)
   Genes: ECED1_3349

53. Ap4A hydrolase, EC 3.6.1.41
   H2O + P1,P4-Bis(5'-adenosyl) tetraphosphate -> 2 ADP + 2 H+  (cytosol)
   Genes: ECED1_0050

54. Ap5A hydrolase, EC 3.6.1.61
   H2O + P1,P5-Bis(5'-adenosyl) pentaphosphate -> 2 H+ + ADP + ATP  (cytosol)
   Genes: ECED1_0050

55. ATP amine hydrolysis (spontaneous), EC 3.5.4.17, 3.5.4.18
   ATP + H2O + H+ -> ITP + Ammonium  (cytosol)
   Genes: none (spontaneous)

56. Adentylate kinase (ITP)
   AMP + ITP <-> ADP + IDP  (cytosol)
   Genes: ECED1_0497

57. Nucleoside-triphosphatase (ITP), EC 3.6.1, 3.6.1.5
   ITP + H2O -> H+ + Phosphate + IDP  (cytosol)
   Genes: ECED1_4948 or ECED1_5267

58. Nucleoside triphosphate pyrophosphorylase (itp), EC 3.6.1.-, 3.6.1.8, 3.6.1.9
   ITP + H2O -> H+ + IMP + Diphosphate  (cytosol)
   Genes: ECED1_3417

59. CMP nucleosidase, EC 3.2.2.10
   CMP + H2O -> Cytosine + alpha-D-Ribose 5-phosphate  (cytosol)

60. Cytosine deaminase, EC 3.5.4.1
   H+ + H2O + Cytosine -> Uracil + Ammonium  (cytosol)
   Genes: ECED1_0369

61. Cytidylate kinase (CMP), EC 2.7.4.14, 2.7.4.25
   ATP + CMP <-> ADP + CDP  (cytosol)
   Genes: ECED1_0937

62. Nucleoside-diphosphate kinase (ATP:CDP), EC 2.7.4.6
   ATP + CDP <-> CTP + ADP  (cytosol)
   Genes: ECED1_2949 or ECED1_0497

63. Nucleoside-triphosphatase (CTP), EC 3.6.1.15, 3.6.1.5
   H2O + CTP -> H+ + Phosphate + CDP  (cytosol)
   Genes: ECED1_4948

64. Ribonucleoside-diphosphate reductase (CDP), EC 1.17.4.1
   Reduced thioredoxin + CDP -> Oxidized thioredoxin + dCDP + H2O  (cytosol)
   Genes: ((ECED1_2700 and ECED1_2701) and ECED1_4466) or ((ECED1_2700 and ECED1_2701) and ECED1_3014)

65. Cytidylate kinase (dCMP), EC 2.7.4.13, 2.7.4.14, 2.7.4.25
   dCMP + ATP <-> ADP + dCDP  (cytosol)
   Genes: ECED1_0937

66. Nucleoside-diphosphate kinase (ATP:dCDP), EC 2.7.4.6
   ATP + dCDP <-> ADP + dCTP  (cytosol)
   Genes: ECED1_0497 or ECED1_2949

67. DCTP deaminase, EC 3.5.4.13
   dCTP + H2O + H+ -> dUTP + Ammonium  (cytosol)
   Genes: ECED1_2411

68. DUTP diphosphatase, EC 3.6.1.-, 3.6.1.23, 3.6.1.9
   dUTP + H2O -> H+ + Diphosphate + dUMP  (cytosol)
   Genes: ECED1_4324 or ECED1_2717

69. 5'-nucleotidase (dUMP), EC 3.1.3.5, 3.1.3.89
   H2O + dUMP -> Deoxyuridine + Phosphate  (cytosol)
   Genes: ECED1_2755 or ECED1_3200 or ECED1_5244

70. Deoxyuridine kinase (ATP:Deoxyuridine), EC 2.7.1.145, 2.7.1.21
   ATP + Deoxyuridine -> ADP + H+ + dUMP  (cytosol)
   Genes: ECED1_1389

71. Thymidylate synthase, EC 2.1.1.45
   dUMP + 5,10-Methylenetetrahydrofolate -> dTMP + 7,8-Dihydrofolate  (cytosol)
   Genes: ECED1_3283

72. DTMP kinase, EC 2.7.4.12, 2.7.4.13, 2.7.4.9
   dTMP + ATP <-> dTDP + ADP  (cytosol)
   Genes: ECED1_1241

73. Nucleoside-diphosphate kinase (ATP:dTDP), EC 2.7.4.6
   ATP + dTDP <-> ADP + dTTP  (cytosol)
   Genes: ECED1_0497 or ECED1_2949

74. Nucleoside triphosphate pyrophosphorylase (dttp), EC 3.6.1.19, 3.6.1.9
   dTTP + H2O -> H+ + Diphosphate + dTMP  (cytosol)
   Genes: ECED1_3234 or ECED1_2717

75. 5'-nucleotidase (dTMP), EC 3.1.3.35, 3.1.3.5, 3.1.3.89
   dTMP + H2O -> Phosphate + Thymidine  (cytosol)
   Genes: ECED1_2755 or ECED1_3200 or ECED1_5244

76. Thymidine kinase (ATP:thymidine), EC 2.7.1.145, 2.7.1.21
   Thymidine + ATP -> ADP + H+ + dTMP  (cytosol)
   Genes: ECED1_1389

77. Uridylate kinase (dUMP), EC 2.7.4.13, 2.7.4.4, 2.7.4.9
   dUMP + ATP <-> ADP + dUDP  (cytosol)
   Genes: ECED1_0177

78. Nucleoside-diphosphate kinase (ATP:dUDP), EC 2.7.4.6
   ATP + dUDP <-> dUTP + ADP  (cytosol)
   Genes: ECED1_2949 or ECED1_0497

79. Nucleoside triphosphate pyrophosphorylase (dctp), EC 3.6.1.12, 3.6.1.65, 3.6.1.9
   dCTP + H2O -> dCMP + Diphosphate + H+  (cytosol)
   Genes: ECED1_3234 or ECED1_2717 or ECED1_1961

80. 5'-nucleotidase (dCMP), EC 3.1.3.5, 3.1.3.89
   H2O + dCMP -> Phosphate + Deoxycytidine  (cytosol)
   Genes: ECED1_3200 or ECED1_2755

81. Deoxycytidine deaminase, EC 3.5.4.5
   H+ + H2O + Deoxycytidine -> Deoxyuridine + Ammonium  (cytosol)
   Genes: ECED1_2590

82. Ribonucleoside-diphosphate reductase (CDP) (glutaredoxin)
   glutaredoxin (reduced) + CDP -> dCDP + H2O + glutaredoxin (oxidized)  (cytosol)
   Genes: (ECED1_0813 and (ECED1_3130 and ECED1_3131)) or (ECED1_4296 and (ECED1_3130 and ECED1_3131)) or (ECED1_1853 and (ECED1_3130 and ECED1_3131)) or (ECED1_1208 and (ECED1_3130 and ECED1_3131))

83. Nucleoside triphosphate pyrophosphorylase (ctp), EC 3.6.1.65, 3.6.1.8, 3.6.1.9
   H2O + CTP -> H+ + Diphosphate + CMP  (cytosol)
   Genes: ECED1_1961 or ECED1_3234

84. Ribonucleoside-triphosphate reductase (CTP) (flavodoxin)
   CTP + 2 Flavodoxin reduced + 2 H+ -> dCTP + H2O + 2 flavodoxin semi oxidized  (cytosol)
   Genes: (ECED1_0666 and ECED1_4626 and ECED1_5093 and ECED1_5092) or (ECED1_3354 and ECED1_4626 and ECED1_5093 and ECED1_5092) or (ECED1_0666 and ECED1_5093) or (ECED1_3354 and ECED1_5093)

85. Gp4G hydrolase
   H2O + P1,P4-Bis(5'-guanosyl) tetraphosphate -> 2 GDP + 2 H+  (cytosol)
   Genes: ECED1_0050

86. GTP amine hydrolysis (spontaneous)
   H+ + H2O + GTP -> XTP + Ammonium  (cytosol)
   Genes: none (spontaneous)

87. Nucleoside-triphosphatase (XTP), EC 3.6.1
   H2O + XTP -> H+ + Phosphate + XDP  (cytosol)
   Genes: ECED1_5267

88. Nucleoside triphosphate pyrophosphorylase (xtp), EC 3.6.1.-, 3.6.1.66
   XTP + H2O -> H+ + Diphosphate + Xanthosine 5'-phosphate  (cytosol)
   Genes: ECED1_3417

89. Guanylate cyclase, EC 4.6.1.1, 4.6.1.2
   GTP -> Diphosphate + 3',5'-Cyclic GMP  (cytosol)

90. 3',5'-cyclic-nucleotide phosphodiesterase, EC 3.1.4.17, 3.1.4.35
   H2O + 3',5'-Cyclic GMP -> H+ + GMP  (cytosol)
   Genes: ECED1_1635

91. Nucleoside-diphosphate kinase (ATP:GDP), EC 2.7.4.6
   ATP + GDP <-> GTP + ADP  (cytosol)
   Genes: ECED1_0497 or ECED1_2949

92. Nucleoside-diphosphate kinase (ATP:UDP), EC 2.7.4.6
   ATP + UDP <-> UTP + ADP  (cytosol)
   Genes: ECED1_0497 or ECED1_2949

93. Nucleoside triphosphate pyrophosphorylase (utp), EC 3.6.1.8, 3.6.1.9
   UTP + H2O -> H+ + Diphosphate + UMP  (cytosol)
   Genes: ECED1_3234

94. Ribonucleoside-triphosphate reductase (UTP) (flavodoxin)
   UTP + 2 Flavodoxin reduced + 2 H+ -> H2O + dUTP + 2 flavodoxin semi oxidized  (cytosol)
   Genes: (ECED1_0666 and ECED1_4626 and ECED1_5093 and ECED1_5092) or (ECED1_3354 and ECED1_4626 and ECED1_5093 and ECED1_5092) or (ECED1_0666 and ECED1_5093) or (ECED1_3354 and ECED1_5093)

95. Nicotinate-nucleotide adenylyltransferase, EC 2.7.7.1, 2.7.7.18
   ATP + Nicotinate D-ribonucleotide + H+ <-> Diphosphate + Deamino-NAD+  (cytosol)
   Genes: ECED1_0636

96. 5'-nucleotidase (XMP), EC 3.1.3.5
   Xanthosine 5'-phosphate + H2O -> Xanthosine + Phosphate  (periplasm)
   Genes: ECED1_0504 or ECED1_4780

97. 5'-nucleotidase (IMP), EC 3.1.3.5, 3.1.3.99
   IMP + H2O -> Phosphate + Inosine  (periplasm)
   Genes: ECED1_0504 or ECED1_4780

98. 5'-nucleotidase (dIMP) (periplasm)
   dIMP + H2O -> Phosphate + Deoxyinosine  (periplasm)
   Genes: ECED1_0504 or ECED1_4780

99. 5'-nucleotidase (dUMP), EC 3.1.3.5, 3.1.3.89
   H2O + dUMP -> Deoxyuridine + Phosphate  (periplasm)
   Genes: ECED1_0504 or ECED1_4780

100. 5'-nucleotidase (UMP), EC 3.1.3.5
   H2O + UMP -> Phosphate + Uridine  (periplasm)
   Genes: ECED1_0504 or ECED1_4780

101. 5'-nucleotidase (dCMP), EC 3.1.3.5, 3.1.3.89
   H2O + dCMP -> Deoxycytidine + Phosphate  (periplasm)
   Genes: ECED1_0504 or ECED1_4780

102. 5'-nucleotidase (CMP), EC 3.1.3.5, 3.1.3.91
   H2O + CMP -> Phosphate + Cytidine  (cytosol)
   Genes: ECED1_3200

103. Cytidine deaminase, EC 3.5.4.5
   H+ + Cytidine + H2O -> Ammonium + Uridine  (cytosol)
   Genes: ECED1_2590

104. Cytidine kinase (GTP), EC 2.7.1.213, 2.7.1.48
   Cytidine + GTP -> GDP + H+ + CMP  (cytosol)
   Genes: ECED1_2412

105. 5'-nucleotidase (CMP), EC 3.1.3.5, 3.1.3.91
   H2O + CMP -> Cytidine + Phosphate  (periplasm)
   Genes: ECED1_0504 or ECED1_4780

106. 5'-nucleotidase (dTMP), EC 3.1.3.35, 3.1.3.5, 3.1.3.89
   dTMP + H2O -> Phosphate + Thymidine  (periplasm)
   Genes: ECED1_0504 or ECED1_4780

107. 5'-nucleotidase (dAMP), EC 3.1.3.5, 3.1.3.89
   H2O + dAMP -> Phosphate + Deoxyadenosine  (periplasm)
   Genes: ECED1_0504 or ECED1_4780

108. 5'-nucleotidase (AMP), EC 3.1.3.5
   H2O + AMP -> Phosphate + Adenosine  (cytosol)
   Genes: ECED1_3200

109. Adenosine deaminase, EC 3.5.4.4
   H+ + H2O + Adenosine -> Ammonium + Inosine  (cytosol)
   Genes: ECED1_1823

110. Adenosine kinase, EC 2.7.1.20, 2.7.1.74
   ATP + Adenosine -> ADP + H+ + AMP  (cytosol)
   Genes: ECED1_0497

111. 5'-nucleotidase (AMP), EC 3.1.3.5
   H2O + AMP -> Phosphate + Adenosine  (periplasm)
   Genes: ECED1_0504 or ECED1_4780

112. 5'-nucleotidase (dGMP), EC 3.1.3.5, 3.1.3.89
   H2O + dGMP -> Phosphate + Deoxyguanosine  (periplasm)
   Genes: ECED1_0504 or ECED1_4780

113. 5'-nucleotidase (GMP), EC 3.1.3.5
   GMP + H2O -> Phosphate + Guanosine  (periplasm)
   Genes: ECED1_0504 or ECED1_4780

114. Nucleoside-triphosphatase (ATP), EC 3.6.1.15, 3.6.1.3, 3.6.1.5
   H2O + ATP -> ADP + H+ + Phosphate  (cytosol)
   Genes: ECED1_4948

115. Nucleoside-triphosphatase (GTP), EC 3.6.1.15, 3.6.1.5, 3.6.5.1
   GTP + H2O -> GDP + Phosphate + H+  (cytosol)
   Genes: ECED1_4948

116. Nucleoside-triphosphatase (GTP) (periplasm), EC 3.6.1.15, 3.6.1.5, 3.6.5.1
   H2O + GTP -> Phosphate + H+ + GDP  (periplasm)
   Genes: ECED1_1064

117. Nucleoside triphosphate pyrophosphorylase (gtp), EC 3.6.1.-, 3.6.1.8, 3.6.1.9
   H2O + GTP -> H+ + Diphosphate + GMP  (cytosol)
   Genes: ECED1_0100 or ECED1_3234

118. Nucleoside triphosphate pyrophosphorylase (atp), EC 3.6.1.8, 3.6.1.9
   ATP + H2O -> H+ + Diphosphate + AMP  (cytosol)
   Genes: ECED1_3234

119. Nucleoside triphosphate tripolyhydrolase
   H2O + GTP -> Guanosine + Inorganic triphosphate  (cytosol)
   Genes: ECED1_0167

120. Ribonucleoside-diphosphate reductase (ADP), EC 1.17.4.1
   ADP + Reduced thioredoxin -> Oxidized thioredoxin + H2O + dADP  (cytosol)
   Genes: ((ECED1_2700 and ECED1_2701) and ECED1_3014) or ((ECED1_2700 and ECED1_2701) and ECED1_4466)

121. Deoxyadenylate kinase, EC 2.7.4.11, 2.7.4.13, 2.7.4.3
   dAMP + ATP <-> ADP + dADP  (cytosol)
   Genes: ECED1_0497

122. Nucleoside-diphosphate kinase (ATP:dADP), EC 2.7.4.6
   ATP + dADP <-> ADP + dATP  (cytosol)
   Genes: ECED1_0497 or ECED1_2949

123. DATP amine hydrolysis (spontaneous)
   H2O + dATP + H+ -> dITP + Ammonium  (cytosol)
   Genes: none (spontaneous)

124. Nucleoside-triphosphatase (dITP)
   dITP + H2O -> dIDP + H+ + Phosphate  (cytosol)
   Genes: ECED1_5267

125. Nucleoside triphosphate pyrophosphorylase (ditp), EC 3.6.1.-, 3.6.1.66
   dITP + H2O -> H+ + dIMP + Diphosphate  (cytosol)
   Genes: ECED1_3417

126. 5'-nucleotidase (dIMP)
   dIMP + H2O -> Deoxyinosine + Phosphate  (cytosol)
   Genes: ECED1_2755 or ECED1_3200

127. Nucleoside triphosphate pyrophosphorylase (datp), EC 3.6.1.19, 3.6.1.9
   H2O + dATP -> dAMP + H+ + Diphosphate  (cytosol)
   Genes: ECED1_3234 or ECED1_2070

128. 5'-nucleotidase (dAMP), EC 3.1.3.5, 3.1.3.89
   dAMP + H2O -> Phosphate + Deoxyadenosine  (cytosol)
   Genes: ECED1_2755 or ECED1_3200

129. Deoxyadenosine deaminase, EC 3.5.4.4
   H+ + H2O + Deoxyadenosine -> Deoxyinosine + Ammonium  (cytosol)
   Genes: ECED1_1823

130. Ribonucleoside-diphosphate reductase (ADP) (glutaredoxin)
   ADP + glutaredoxin (reduced) -> glutaredoxin (oxidized) + H2O + dADP  (cytosol)
   Genes: (ECED1_1208 and (ECED1_3130 and ECED1_3131)) or (ECED1_4296 and (ECED1_3130 and ECED1_3131)) or (ECED1_1853 and (ECED1_3130 and ECED1_3131)) or (ECED1_0813 and (ECED1_3130 and ECED1_3131))

131. Ribonucleoside-diphosphate reductase (GDP), EC 1.17.4.1
   GDP + Reduced thioredoxin -> H2O + dGDP + Oxidized thioredoxin  (cytosol)
   Genes: ((ECED1_2700 and ECED1_2701) and ECED1_4466) or ((ECED1_2700 and ECED1_2701) and ECED1_3014)

132. Deoxyguanylate kinase (dGMP:ATP), EC 2.7.4.12, 2.7.4.13, 2.7.4.8
   dGMP + ATP <-> ADP + dGDP  (cytosol)
   Genes: ECED1_4332

133. Nucleoside-diphosphate kinase (ATP:dGDP), EC 2.7.4.6
   ATP + dGDP <-> ADP + dGTP  (cytosol)
   Genes: ECED1_0497 or ECED1_2949

134. Nucleoside triphosphate pyrophosphorylase (dgtp), EC 3.6.1.-, 3.6.1.19, 3.6.1.9
   H2O + dGTP -> H+ + dGMP + Diphosphate  (cytosol)
   Genes: ECED1_0100 or ECED1_3234

135. 5'-nucleotidase (dGMP), EC 3.1.3.5, 3.1.3.89
   dGMP + H2O -> Phosphate + Deoxyguanosine  (cytosol)
   Genes: ECED1_2755 or ECED1_3200

136. Nucleoside triphosphate tripolyhydrolase, EC 3.1.5.1
   H2O + dGTP -> Inorganic triphosphate + Deoxyguanosine  (cytosol)
   Genes: ECED1_0167

137. Ribonucleoside-diphosphate reductase (GDP) (glutaredoxin)
   glutaredoxin (reduced) + GDP -> glutaredoxin (oxidized) + H2O + dGDP  (cytosol)
   Genes: (ECED1_0813 and (ECED1_3130 and ECED1_3131)) or (ECED1_4296 and (ECED1_3130 and ECED1_3131)) or (ECED1_1208 and (ECED1_3130 and ECED1_3131)) or (ECED1_1853 and (ECED1_3130 and ECED1_3131))

138. Ribonucleoside-diphosphate reductase (UDP), EC 1.17.4.1
   UDP + Reduced thioredoxin -> H2O + dUDP + Oxidized thioredoxin  (cytosol)
   Genes: ((ECED1_2700 and ECED1_2701) and ECED1_4466) or ((ECED1_2700 and ECED1_2701) and ECED1_3014)

139. Ribonucleoside-diphosphate reductase (UDP) (glutaredoxin)
   UDP + glutaredoxin (reduced) -> glutaredoxin (oxidized) + H2O + dUDP  (cytosol)
   Genes: (ECED1_0813 and (ECED1_3130 and ECED1_3131)) or (ECED1_1208 and (ECED1_3130 and ECED1_3131)) or (ECED1_4296 and (ECED1_3130 and ECED1_3131)) or (ECED1_1853 and (ECED1_3130 and ECED1_3131))

140. Ribonucleoside-triphosphate reductase (ATP) (flavodoxin)
   2 H+ + ATP + 2 Flavodoxin reduced -> H2O + dATP + 2 flavodoxin semi oxidized  (cytosol)
   Genes: (ECED1_0666 and ECED1_4626 and ECED1_5093 and ECED1_5092) or (ECED1_3354 and ECED1_4626 and ECED1_5093 and ECED1_5092) or (ECED1_0666 and ECED1_5093) or (ECED1_3354 and ECED1_5093)

141. Ribonucleoside-triphosphate reductase (GTP) (flavodoxin)
   2 H+ + 2 Flavodoxin reduced + GTP -> H2O + dGTP + 2 flavodoxin semi oxidized  (cytosol)
   Genes: (ECED1_0666 and ECED1_4626 and ECED1_5093 and ECED1_5092) or (ECED1_3354 and ECED1_4626 and ECED1_5093 and ECED1_5092) or (ECED1_0666 and ECED1_5093) or (ECED1_3354 and ECED1_5093)